One subsystem of AGORA2 Cutibacterium acnes HL050PA2, a genome-scale metabolic model of Cutibacterium acnes HL050PA2, version 2.01: 6 reactions and 7 genes.

1. alpha-L-fucoside fucohydrolase
   alpha-L-Fucoside + H2O <=> L-fucose + alcohol  (cytosol)
   Genes: HMPREF9599_RS09930

2. beta-D-mannoside mannohydrolase
   beta-D-Mannoside + H2O <=> D-Mannose + ROH  (cytosol)
   Genes: WP_002521691.1 or HMPREF9599_RS02395

3. D-Glucoside glucohydrolase, EC 3.2.1.20, 3.2.1.22
   D-Glucoside + H2O <=> D-glucose + ROH  (cytosol)
   Genes: HMPREF9599_RS02395 or WP_002521691.1

4. beta-L-galactose-1-phosphate phosphohydrolase
   D-galactopyranose 1-phosphate + H2O <=> L-Galactose + phosphate  (cytosol)
   Genes: WP_023269140.1

5. D-Fuconate hydro-lyase
   D-Fuconate <=> 2-Dehydro-3-deoxy-D-fuconate + H2O  (cytosol)
   Genes: WP_002512658.1

6. D-Galactosyl-N-acetyl-D-galactosaminyl-(N-acetylneuraminyl)-D- galactosyl-D-glucosylceramide galactohydrolase
   ganglioside GM1 + H2O <=> N-Acetyl-D-galactosaminyl-1,4-beta-N-acetylneuraminyl-2,3-alpha-D- galactosyl-1,4-beta-D-glucosylceramide + D-Galactose  (cytosol)
   Genes: HMPREF9599_RS06810 or WP_002531811.1

Subsystem: N-glycan degradation